Pathway: Sulfur cycle - Macrococcoides canis
KEGG pathway mcak01320
Organism: Macrococcoides canis (Prokaryotes > Bacteria > Bacilli > Macrococcoides)
The steps and any description are KEGG's general ones. This genome's genes are matched to them by orthology.
Class: Pathway map

Reactions
Hydrogen sulfide => L-Cysteine. O-Acetyl-L-serine + Hydrogen sulfide <=> L-Cysteine + Acetate (R00897, EC 2.5.1.47). Catalysed by cysteine synthase: cysK (MCCS_24650).

Other genes on the map
MCCS_01210: DoxX [K16937; EC 1.8.5.2]
MCCS_24870: DoxX [K16937; EC 1.8.5.2]

Modules complete in this genome
Cysteine biosynthesis, serine => cysteine (M00021)
